AGORA 1.03 Escherichia coli SE11: Starch and sucrose metabolism
Organism: Escherichia coli SE11
20 reactions and 16 genes.

1. Amylomaltase (maltotriose), EC 2.4.1.25
   Maltose + maltotriose -> D-glucose + Maltotetraose  (cytosol)
   Genes: 6666666.59080.peg.3904

2. Maltose phosphorylase
   Maltose + phosphate <-> beta D-Glucose 1-phosphate + D-glucose  (cytosol)
   Genes: 6666666.59080.peg.1518 and 6666666.59080.peg.1518

3. alpha,alpha-Trehalose:orthophosphate beta-D-glucosyltransferase
   phosphate + Trehalose <-> beta D-Glucose 1-phosphate + D-glucose  (cytosol)
   Genes: 6666666.59080.peg.1518 and 6666666.59080.peg.1518

4. Amylomaltase (maltotetraose), EC 2.4.1.25
   Maltose + Maltotetraose -> D-glucose + maltopentaose  (cytosol)
   Genes: 6666666.59080.peg.3904

5. Amylomaltase (maltopentaose), EC 2.4.1.25
   Maltose + maltopentaose -> D-glucose + Maltohexaose  (cytosol)
   Genes: 6666666.59080.peg.3904

6. Amylomaltase (maltohexaose), EC 2.4.1.25
   Maltose + Maltohexaose -> D-glucose + maltoheptaose  (cytosol)
   Genes: 6666666.59080.peg.3904

7. Maltodextrin phosphorylase (maltoheptaose), EC 2.4.1.1
   maltoheptaose + phosphate <-> D-Glucose 1-phosphate + Maltohexaose  (cytosol)
   Genes: 6666666.59080.peg.3905

8. Glycogen phosphorylase
   Glycogen + H+ + phosphate <-> D-Glucose 1-phosphate + glycogen(n-1)  (cytosol)
   Genes: 6666666.59080.peg.3918 or 6666666.59080.peg.3905

9. Maltodextrin phosphorylase (maltopentaose), EC 2.4.1.1
   maltopentaose + phosphate <-> D-Glucose 1-phosphate + Maltotetraose  (cytosol)
   Genes: 6666666.59080.peg.3905

10. Maltodextrin phosphorylase (maltohexaose), EC 2.4.1.1
   Maltohexaose + phosphate <-> D-Glucose 1-phosphate + maltopentaose  (cytosol)
   Genes: 6666666.59080.peg.3905

11. Glycogen synthase ADPGlc
   ADP alpha-D-glucoside(2-) + glycogen(n-1) <-> ADP + Glycogen  (cytosol)
   Genes: 6666666.59080.peg.3919

12. 1,4-beta-D-Glucan glucohydrolase, reversible
   cellobiose + H2O <-> 2 beta D-glucose  (cytosol)
   Genes: 6666666.59080.peg.2585

13. Alpha-Glucosidase, EC 3.2.1.20
   H2O + Maltose -> 2 D-glucose  (cytosol)
   Genes: 6666666.59080.peg.560

14. maltose-6-phosphate hydrolase
   H2O + Maltose 6-phosphate -> D-Glucose 6-phosphate + D-glucose  (cytosol)
   Genes: 6666666.59080.peg.4194 or 6666666.59080.peg.4195

15. alpha,alpha-trehalose-phosphate synthase (UDP-forming), EC 2.4.1.15
   D-Glucose 6-phosphate + UDPglucose -> H+ + alpha,alpha-Trehalose 6-phosphate + UDP  (cytosol)
   Genes: 6666666.59080.peg.2307

16. trehalose-6-phosphate hydrolase, EC 3.2.1.122, 3.2.1.93
   H2O + alpha,alpha-Trehalose 6-phosphate -> D-Glucose 6-phosphate + D-glucose  (cytosol)
   Genes: 6666666.59080.peg.4782

17. trehalose-phosphatase, EC 3.1.3.12
   H2O + alpha,alpha-Trehalose 6-phosphate -> phosphate + Trehalose  (cytosol)
   Genes: 6666666.59080.peg.2308

18. Alpha, Alpha-Trehalase, EC 3.2.1.28
   H2O + Trehalose -> 2 D-glucose  (cytosol)
   Genes: 6666666.59080.peg.1395 or 6666666.59080.peg.4014

19. maltose O-acetyltransferase, EC 2.3.1.79
   Acetyl-CoA + Maltose <-> Acetyl-maltose + CoA  (cytosol)
   Genes: 6666666.59080.peg.621

20. UDPglucose Pyrophosphohydrolase, EC 3.6.1.45, 3.6.1.8, 3.6.1.9
   H2O + UDPglucose -> D-Glucose 1-phosphate + 2 H+ + UMP  (cytosol)
   Genes: 6666666.59080.peg.642

Genes: 6666666.59080.peg.3904, 6666666.59080.peg.2585, 6666666.59080.peg.3918, 6666666.59080.peg.3905, 6666666.59080.peg.3919, 6666666.59080.peg.560, 6666666.59080.peg.4194, 6666666.59080.peg.4195, 6666666.59080.peg.621, 6666666.59080.peg.1518, 6666666.59080.peg.4782, 6666666.59080.peg.2308, 6666666.59080.peg.2307, 6666666.59080.peg.1395, 6666666.59080.peg.4014, 6666666.59080.peg.642